Vitamin B6 metabolism in Staphylococcus aureus subsp aureus T0131
Subsystem of AGORA2 Staphylococcus aureus subsp aureus T0131, a genome-scale metabolic model of Staphylococcus aureus subsp aureus T0131, version 2.01. It holds 4 reactions and 5 genes.

- Water + O-Phospho-4-hydroxy-L-threonine → 4-Hydroxy-L-threonine + hydrogenphosphate in the cytosol. 4-Hydroxy-L-threonine synthase (EC 4.2.3.1), encoded by SAT0131_RS06870. MetaNetX MNXR239.
- 4-Phospho-D-erythronate + Nicotinamide adenine dinucleotide ⇌ proton + Nicotinamide adenine dinucleotide - reduced + 2-Oxo-3-hydroxy-4-phosphobutanoate in the cytosol. Erythronate 4-phosphate (4per) dehydrogenase (EC 1.1.1.290), encoded by 1006543.3.1693_4.peg. MetaNetX MNXR4160.
- Glyceraldehyde 3-phosphate + L-glutamine + D-ribulose 5-phosphate(2-) → L-glutamate + 3 Water + proton + hydrogenphosphate + Pyridoxal 5-phosphate in the cytosol. Pyridoxine biosynthesis glutamine amidotransferase (EC 2.4.2.-), encoded by SAT0131_RS02785 or SAT0131_RS02780. MetaNetX MNXR79873.
- ATP + Pyridoxal → ADP + proton + Pyridoxal 5-phosphate in the cytosol. Pyridoxal Kinase (EC 2.7.1.35), encoded by 1006543.3.581_12.peg. Rhea 10227; KEGG R00174; MetaNetX MNXR103361.